Tryptophan metabolism in Saccharomyces cerevisiae S288C
Subsystem of Model Exported from COBRA Toolbox (hongzhonglu/yeast_GEM_multi_omics_analysis), a genome-scale metabolic model of Saccharomyces cerevisiae S288C. It holds 15 reactions and 12 genes.

reaction | equation | compartment | EC | gene rule | PMID
r_0176: aldehyde dehydrogenase (indole-3-acetaldehyde, NAD) | H2O + indol-3-ylacetaldehyde + NAD => 2 H+ + indole-3-acetate + NADH | cytoplasm | - | ALD4 [YOR374W] | -
r_0178: aldehyde dehydrogenase (indole-3-acetaldehyde, NADP) | H2O + indol-3-ylacetaldehyde + NADP(+) => 2 H+ + indole-3-acetate + NADPH | cytoplasm | - | ALD5 [YER073W] or ALD4 [YOR374W] | -
r_0567: indole-3-pyruvate decarboxylase | H+ + indole-3-pyruvate => CO2 + indol-3-ylacetaldehyde | cytoplasm | - | PDC6 [YGR087C] or PDC1 [YLR044C] or PDC5 [YLR134W] | -
r_0177: aldehyde dehydrogenase (indole-3-acetaldehyde, NADP) | H2O + indol-3-ylacetaldehyde + NADP(+) => 2 H+ + indole-3-acetate + NADPH | cytoplasm | - | ALD6 [YPL061W] | -
r_0694: L-tryptophan:oxygen 2,3-oxidoreductase (decyclizing) | L-tryptophan + oxygen => N-formyl-L-kynurenine | cytoplasm | - | BNA2 [YJR078W] | -
r_0762: N-formyl-L-kynurenine amidohydrolase | H2O + N-formyl-L-kynurenine => formate + H+ + L-kynurenine | cytoplasm | - | BNA7 [YDR428C] | -
r_0670: kynureninase | H2O + L-kynurenine => anthranilate + H+ + L-alanine | cytoplasm | - | BNA5 [YLR231C] | -
r_2112: kynurenine aminotransferase | L-kynurenine + pyruvate <=> H2O + L-alanine + kynurenic acid | cytoplasm | - | BNA3 [YJL060W] | -
r_2113: spontaneous kynurenic acid to quinaldic acid | 2 H+ + NADPH + kynurenic acid => H2O + NADP(+) + quinaldic acid | cytoplasm | - | - | -
r_0671: kynurenine 3-monooxygenase | H+ + L-kynurenine + NADPH + oxygen => 3-hydroxy-L-kynurenine + H2O + NADP(+) | cytoplasm | - | BNA4 [YBL098W] | -
r_0045: 3-hydroxy-L-kynurenine hydrolase | 3-hydroxy-L-kynurenine + H2O => 3-hydroxyanthranilate + H+ + L-alanine | cytoplasm | - | BNA5 [YLR231C] | -
r_0058: 3-hydroxyanthranilate 3,4-dioxygenase | 3-hydroxyanthranilate + oxygen => 2-amino-3-carboxymuconate-6-semialdehyde | cytoplasm | - | BNA1 [YJR025C] | -
r_2114: spontaneous 2-amino-3-carboxymuconate-6-semialdehyde to quinolinate | 2-amino-3-carboxymuconate-6-semialdehyde => H+ + H2O + quinolinate | cytoplasm | - | - | -
r_4761: 3-hydroxykynurenine aminotransferase (2-oxoglutarate) | 2-oxoglutarate + 3-hydroxy-L-kynurenine => H2O + L-glutamate + xanthurenate | cytoplasm | - | BNA3 [YJL060W] | -
r_4767: kynurenine aminotransferase (2-oxoglutarate) | 2-oxoglutarate + L-kynurenine => L-glutamate + 4-(2-aminophenyl)-2,4-dioxobutanoate | cytoplasm | - | BNA3 [YJL060W] | -